One subsystem of Latilactobacillus_curvatus_ELA204092_testmultiplegenomes (TheMEMOLab/SalmonMicrobialGenomeAtlas_SMGA), a genome-scale metabolic model of Latilactobacillus curvatus: 98 reactions and 13 genes.

1. diacylglycerol kinase (n-C12:0)
   1,2-Diacyl-sn-glycerol (didodecanoyl, n-C12:0) + ATP => ADP + H+ + 1,2-didodecanoyl-sn-glycerol 3-phosphate  (cytosol)
   Genes: Latilactobacillus_curvatus_ELA204092__testmultiplegenomes.RAST.CDS.1449

2. CDP-diacylglycerol synthetase (n-C12:0), EC 2.7.7.41
   CTP + H+ + 1,2-didodecanoyl-sn-glycerol 3-phosphate => CDP-1,2-didodecanoylglycerol + Diphosphate  (cytosol)
   Genes: Latilactobacillus_curvatus_ELA204092__testmultiplegenomes.RAST.CDS.1214

3. Phosphatidylglycerol synthase (n-C12:0), EC 2.7.8.5
   CDP-1,2-didodecanoylglycerol + Glycerol 3-phosphate => CMP + H+ + Phosphatidylglycerophosphate (didodecanoyl, n-C12:0)  (cytosol)
   Genes: Latilactobacillus_curvatus_ELA204092__testmultiplegenomes.RAST.CDS.390

4. diacylglycerol kinase (n-C14:0)
   1,2-Diacyl-sn-glycerol (ditetradecanoyl, n-C14:0) + ATP => ADP + H+ + 1,2-ditetradecanoyl-sn-glycerol 3-phosphate  (cytosol)
   Genes: Latilactobacillus_curvatus_ELA204092__testmultiplegenomes.RAST.CDS.1449

5. CDP-diacylglycerol synthetase (n-C14:0), EC 2.7.7.41
   CTP + H+ + 1,2-ditetradecanoyl-sn-glycerol 3-phosphate => CDP-1,2-ditetradecanoylglycerol + Diphosphate  (cytosol)
   Genes: Latilactobacillus_curvatus_ELA204092__testmultiplegenomes.RAST.CDS.1214

6. Phosphatidylglycerol synthase (n-C14:0)
   CDP-1,2-ditetradecanoylglycerol + Glycerol 3-phosphate => CMP + H+ + Phosphatidylglycerophosphate (ditetradecanoyl, n-C14:0)  (cytosol)
   Genes: Latilactobacillus_curvatus_ELA204092__testmultiplegenomes.RAST.CDS.390

7. diacylglycerol kinase (n-C14:1)
   1,2-Diacyl-sn-glycerol (ditetradec-7-enoyl, n-C14:1) + ATP => ADP + H+ + 1,2-ditetradec-7-enoyl-sn-glycerol 3-phosphate  (cytosol)
   Genes: Latilactobacillus_curvatus_ELA204092__testmultiplegenomes.RAST.CDS.1449

8. CDP-diacylglycerol synthetase (n-C14:1), EC 2.7.7.41
   CTP + H+ + 1,2-ditetradec-7-enoyl-sn-glycerol 3-phosphate => CDP-1,2-ditetradec-7-enoylglycerol + Diphosphate  (cytosol)
   Genes: Latilactobacillus_curvatus_ELA204092__testmultiplegenomes.RAST.CDS.1214

9. Phosphatidylglycerol synthase (n-C14:1)
   CDP-1,2-ditetradec-7-enoylglycerol + Glycerol 3-phosphate => CMP + H+ + Phosphatidylglycerophosphate (ditetradec-7-enoyl, n-C14:1)  (cytosol)
   Genes: Latilactobacillus_curvatus_ELA204092__testmultiplegenomes.RAST.CDS.390

10. diacylglycerol kinase (n-C16:0), EC 2.7.1.107
   1,2-Diacyl-sn-glycerol (dihexadecanoyl, n-C16:0) + ATP => ADP + H+ + 1,2-dihexadecanoyl-sn-glycerol 3-phosphate  (cytosol)
   Genes: Latilactobacillus_curvatus_ELA204092__testmultiplegenomes.RAST.CDS.1449

11. CDP-diacylglycerol synthetase (n-C16:0), EC 2.7.7.41
   CTP + H+ + 1,2-dihexadecanoyl-sn-glycerol 3-phosphate => CDP-1,2-dihexadecanoylglycerol + Diphosphate  (cytosol)
   Genes: Latilactobacillus_curvatus_ELA204092__testmultiplegenomes.RAST.CDS.1214

12. Phosphatidylglycerol synthase (n-C16:0), EC 2.7.8.5
   CDP-1,2-dihexadecanoylglycerol + Glycerol 3-phosphate => CMP + H+ + Phosphatidylglycerophosphate (dihexadecanoyl, n-C16:0)  (cytosol)
   Genes: Latilactobacillus_curvatus_ELA204092__testmultiplegenomes.RAST.CDS.390

13. diacylglycerol kinase (n-C16:1)
   1,2-Diacyl-sn-glycerol (dihexadec-9-enoyl, n-C16:1) + ATP => ADP + H+ + 1,2-dihexadec-9-enoyl-sn-glycerol 3-phosphate  (cytosol)
   Genes: Latilactobacillus_curvatus_ELA204092__testmultiplegenomes.RAST.CDS.1449

14. CDP-diacylglycerol synthetase (n-C16:1), EC 2.7.7.41
   CTP + H+ + 1,2-dihexadec-9-enoyl-sn-glycerol 3-phosphate => CDP-1,2-dihexadec-9-enoylglycerol + Diphosphate  (cytosol)
   Genes: Latilactobacillus_curvatus_ELA204092__testmultiplegenomes.RAST.CDS.1214

15. Phosphatidylglycerol synthase (n-C16:1), EC 2.7.8.5
   CDP-1,2-dihexadec-9-enoylglycerol + Glycerol 3-phosphate => CMP + H+ + Phosphatidylglycerophosphate (dihexadec-9-enoyl, n-C16:1)  (cytosol)
   Genes: Latilactobacillus_curvatus_ELA204092__testmultiplegenomes.RAST.CDS.390

16. diacylglycerol kinase (n-C18:0)
   1,2-Diacyl-sn-glycerol (dioctadecanoyl, n-C18:0) + ATP => ADP + H+ + 1,2-dioctadecanoyl-sn-glycerol 3-phosphate  (cytosol)
   Genes: Latilactobacillus_curvatus_ELA204092__testmultiplegenomes.RAST.CDS.1449

17. CDP-diacylglycerol synthetase (n-C18:0), EC 2.7.7.41
   CTP + H+ + 1,2-dioctadecanoyl-sn-glycerol 3-phosphate => CDP-1,2-dioctadecanoylglycerol + Diphosphate  (cytosol)
   Genes: Latilactobacillus_curvatus_ELA204092__testmultiplegenomes.RAST.CDS.1214

18. Phosphatidylglycerol synthase (n-C18:0), EC 2.7.8.5
   CDP-1,2-dioctadecanoylglycerol + Glycerol 3-phosphate => CMP + H+ + Phosphatidylglycerophosphate (dioctadecanoyl, n-C18:0)  (cytosol)
   Genes: Latilactobacillus_curvatus_ELA204092__testmultiplegenomes.RAST.CDS.390

19. phosphatidylglycerol phosphate phosphatase (n-C18:0), EC 3.1.3.27
   H2O + Phosphatidylglycerophosphate (dioctadecanoyl, n-C18:0) => Phosphatidylglycerol (dioctadecanoyl, n-C18:0) + phosphate  (cytosol)

20. stearoyl-cardiolipin synthase
   2 Phosphatidylglycerol (dioctadecanoyl, n-C18:0) <=> cardiolipin (tetraoctadecanoyl, n-C18:0) + Glycerol  (cytosol)

21. Glycerol Kinase, EC 2.7.1.30
   ATP + Glycerol => ADP + Glycerol 3-phosphate + H+  (cytosol)
   Genes: Latilactobacillus_curvatus_ELA204092__testmultiplegenomes.RAST.CDS.717

22. glycerol-3-phosphate acyltransferase (C12:0), EC 2.3.1.15
   Dodecanoyl-ACP (n-C12:0ACP) + Glycerol 3-phosphate => 1-acyl-sn-glycerol 3-phosphate(2-) + acyl carrier protein  (cytosol)
   Genes: Latilactobacillus_curvatus_ELA204092__testmultiplegenomes.RAST.CDS.1478

23. Lysophospholipase L1 (2-acylglycerophosphotidate, n-C12:0)
   1-acyl-sn-glycerol 3-phosphate(2-) + H2O => laurate + Glycerol 3-phosphate + H+  (cytosol)
   Genes: Latilactobacillus_curvatus_ELA204092__testmultiplegenomes.RAST.CDS.116

24. glycerol-3-phosphate acyltransferase (C14:1), EC 2.3.1.15
   Glycerol 3-phosphate + cis-tetradec-7-enoyl-[acyl-carrier protein] (n-C14:1) => 1-tetradec-7-enoyl-sn-glycerol 3-phosphate + acyl carrier protein  (cytosol)
   Genes: Latilactobacillus_curvatus_ELA204092__testmultiplegenomes.RAST.CDS.1478

25. Lysophospholipase L1 (2-acylglycerophosphotidate, n-C14:1)
   1-tetradec-7-enoyl-sn-glycerol 3-phosphate + H2O => Glycerol 3-phosphate + H+ + tetradecenoate (n-C14:1)  (cytosol)
   Genes: Latilactobacillus_curvatus_ELA204092__testmultiplegenomes.RAST.CDS.116

26. glycerol-3-phosphate acyltransferase (C16:0), EC 2.3.1.15
   Glycerol 3-phosphate + Palmitoyl-ACP (n-C16:0ACP) => 1-hexadecanoyl-sn-glycerol 3-phosphate + acyl carrier protein  (cytosol)
   Genes: Latilactobacillus_curvatus_ELA204092__testmultiplegenomes.RAST.CDS.1478

27. Lysophospholipase L1 (2-acylglycerophosphotidate, n-C16:0)
   1-hexadecanoyl-sn-glycerol 3-phosphate + H2O => Glycerol 3-phosphate + H+ + Hexadecanoate (n-C16:0)  (cytosol)
   Genes: Latilactobacillus_curvatus_ELA204092__testmultiplegenomes.RAST.CDS.116

28. Glycerol-3-Phosphate Dehydrogenase (NAD), EC 1.1.1.8, 1.1.1.94
   Glycerol 3-phosphate + NAD+ <=> Dihydroxyacetone phosphate + H+ + NADH  (cytosol)
   Genes: Latilactobacillus_curvatus_ELA204092__testmultiplegenomes.RAST.CDS.360

29. glycerol-3-phosphate dehydrogenase (NADP), EC 1.1.1.94
   Glycerol 3-phosphate + NADP+ => Dihydroxyacetone phosphate + H+ + NADPH  (cytosol)
   Genes: Latilactobacillus_curvatus_ELA204092__testmultiplegenomes.RAST.CDS.360

30. glycerol-3-phosphate dehydrogenase (ubiquinone-8)
   Glycerol 3-phosphate + Ubiquinone-8 => Dihydroxyacetone phosphate + Ubiquinol-8  (cytosol)
   Genes: Latilactobacillus_curvatus_ELA204092__testmultiplegenomes.RAST.CDS.718

31. glycerol-3-phosphate dehydrogenase (menaquinone-8)
   Glycerol 3-phosphate + Menaquinone 8 => Dihydroxyacetone phosphate + Menaquinol 8  (cytosol)
   Genes: Latilactobacillus_curvatus_ELA204092__testmultiplegenomes.RAST.CDS.718

32. glycerol-3-phosphate dehydrogenase (demethylmenaquinone-8), EC 1.1.99.5
   2-Demethylmenaquinone 8 + Glycerol 3-phosphate => 2-Demethylmenaquinol 8 + Dihydroxyacetone phosphate  (cytosol)
   Genes: Latilactobacillus_curvatus_ELA204092__testmultiplegenomes.RAST.CDS.718

33. glycerol 3 phosphate dehydrogenase FAD
   FAD + Glycerol 3-phosphate => Dihydroxyacetone phosphate + FADH2  (cytosol)
   Genes: Latilactobacillus_curvatus_ELA204092__testmultiplegenomes.RAST.CDS.718

34. Phosphatidylglycerol synthase (n-C18:1), EC 2.7.8.5
   CDP-1,2-dioctadec-11-enoylglycerol + Glycerol 3-phosphate => CMP + H+ + Phosphatidylglycerophosphate (dioctadec-11-enoyl, n-C18:1)  (cytosol)
   Genes: Latilactobacillus_curvatus_ELA204092__testmultiplegenomes.RAST.CDS.390

35. anteisopentadecanoyl-CDPdiacylglycerolsn-glycerol-3-phosphate 3-phosphatidyltransferase
   CDP-1,2-dianteisopentadecanoylglycerol (12-methyl-tetradecanoyl, anteiso-C15) + Glycerol 3-phosphate => CMP + H+ + Phosphatidylglycerophosphate (12-methyl-tetradecanoyl, anteiso-C15)  (cytosol)
   Genes: Latilactobacillus_curvatus_ELA204092__testmultiplegenomes.RAST.CDS.390

36. anteisoheptadecanoyl-CDPdiacylglycerolsn-glycerol-3-phosphate 3-phosphatidyltransferase
   CDP-1,2-dianteisoheptadecanoylglycerol (14-methyl-hexadecanoyl, anteiso-C17) + Glycerol 3-phosphate => CMP + H+ + Phosphatidylglycerophosphate (14-methyl-hexadecanoyl, anteiso-C17)  (cytosol)
   Genes: Latilactobacillus_curvatus_ELA204092__testmultiplegenomes.RAST.CDS.390

37. isotetradecanoyl-CDPdiacylglycerolsn-glycerol-3-phosphate 3-phosphatidyltransferase
   CDP-1,2-diisotetradecanoylglycerol (12-methyl-tridecanoyl, iso-C14) + Glycerol 3-phosphate => CMP + H+ + Phosphatidylglycerophosphate (12-methyltridecanoyl, iso-C14)  (cytosol)
   Genes: Latilactobacillus_curvatus_ELA204092__testmultiplegenomes.RAST.CDS.390

38. isopentadecanoyl-CDPdiacylglycerolsn-glycerol-3-phosphate 3-phosphatidyltransferase
   CDP-1,2-diisopentadecanoylglycerol (13-methyl-tetradecanoyl, iso-C15) + Glycerol 3-phosphate => CMP + H+ + Phosphatidylglycerophosphate (13-methyltetradecanoyl, iso-C15)  (cytosol)
   Genes: Latilactobacillus_curvatus_ELA204092__testmultiplegenomes.RAST.CDS.390

39. isohexadecanoyl-CDPdiacylglycerolsn-glycerol-3-phosphate 3-phosphatidyltransferase
   CDP-1,2-diisohexadecanoylglycerol (14-methyl-pentadecanoyl, iso-C16) + Glycerol 3-phosphate => CMP + H+ + Phosphatidylglycerophosphate (14-methylpentadecanoyl, iso-C16)  (cytosol)
   Genes: Latilactobacillus_curvatus_ELA204092__testmultiplegenomes.RAST.CDS.390

40. isoheptadecanoyl-CDPdiacylglycerolsn-glycerol-3-phosphate 3-phosphatidyltransferase
   CDP-1,2-diisoheptadecanoylglycerol (15-methyl-hexadecanoyl, iso-C17) + Glycerol 3-phosphate => CMP + H+ + Phosphatidylglycerophosphate (15-methyl-hexadecanoyl, iso-C17)  (cytosol)
   Genes: Latilactobacillus_curvatus_ELA204092__testmultiplegenomes.RAST.CDS.390

41. stearyl-ACP[acyl-carrier-protein] transferase
   CoA + Octadecanoyl-ACP (n-C18:0ACP) <=> acyl carrier protein + Stearoyl-CoA (n-C18:0CoA)  (cytosol)
   Genes: Latilactobacillus_curvatus_ELA204092__testmultiplegenomes.RAST.CDS.620

42. Phosphatidylserine syntase (n-C18:0), EC 2.7.8.8
   CDP-1,2-dioctadecanoylglycerol + L-serine => CMP + H+ + phosphatidylserine (dioctadecanoyl, n-C18:0)  (cytosol)

43. Phosphatidylserine decarboxylase (n-C18:0), EC 4.1.1.65
   H+ + phosphatidylserine (dioctadecanoyl, n-C18:0) => CO2 + phosphatidylethanolamine (dioctadecanoyl, n-C18:0)  (cytosol)

44. diacylglycerol kinase (n-C18:1)
   1,2-Diacyl-sn-glycerol (dioctadec-11-enoyl, n-C18:1) + ATP => ADP + H+ + 1,2-dioctadec-11-enoyl-sn-glycerol 3-phosphate  (cytosol)
   Genes: Latilactobacillus_curvatus_ELA204092__testmultiplegenomes.RAST.CDS.1449

45. CDP-diacylglycerol synthetase (n-C18:1), EC 2.7.7.41
   CTP + H+ + 1,2-dioctadec-11-enoyl-sn-glycerol 3-phosphate => CDP-1,2-dioctadec-11-enoylglycerol + Diphosphate  (cytosol)
   Genes: Latilactobacillus_curvatus_ELA204092__testmultiplegenomes.RAST.CDS.1214

46. Glycerophosphodiester Phosphodiesterase (Glycerophosphocholine), EC 3.1.4.2, 3.1.4.46
   sn-Glycero-3-phosphocholine + H2O => Choline + Glycerol 3-phosphate + H+  (cytosol)
   Genes: Latilactobacillus_curvatus_ELA204092__testmultiplegenomes.RAST.CDS.316 or Latilactobacillus_curvatus_ELA204092__testmultiplegenomes.RAST.CDS.1602 or Latilactobacillus_curvatus_ELA204092__testmultiplegenomes.RAST.CDS.1122 or Latilactobacillus_curvatus_ELA204092__testmultiplegenomes.RAST.CDS.666

47. Glycerophosphodiester phosphodiesterase (Glycerophosphoserine), EC 3.1.4.46
   Glycerophosphoserine + H2O => Glycerol 3-phosphate + H+ + L-serine  (cytosol)
   Genes: Latilactobacillus_curvatus_ELA204092__testmultiplegenomes.RAST.CDS.1122 or Latilactobacillus_curvatus_ELA204092__testmultiplegenomes.RAST.CDS.666 or Latilactobacillus_curvatus_ELA204092__testmultiplegenomes.RAST.CDS.1602 or Latilactobacillus_curvatus_ELA204092__testmultiplegenomes.RAST.CDS.316

48. anteisoheptadecanoyl-Diacylglycerol kinase
   1,2-Dianteisoheptadecanoyl-sn-glycerol + ATP => ADP + H+ + 1,2-dianteisoheptadecanoyl-sn-glycerol 3-phosphate (14-methyl-hexadecanoyl, anteiso-C17)  (cytosol)
   Genes: Latilactobacillus_curvatus_ELA204092__testmultiplegenomes.RAST.CDS.1449

49. anteisoheptadecanoyl-phosphatidate cytidylyltransferase
   CTP + H+ + 1,2-dianteisoheptadecanoyl-sn-glycerol 3-phosphate (14-methyl-hexadecanoyl, anteiso-C17) => CDP-1,2-dianteisoheptadecanoylglycerol (14-methyl-hexadecanoyl, anteiso-C17) + Diphosphate  (cytosol)
   Genes: Latilactobacillus_curvatus_ELA204092__testmultiplegenomes.RAST.CDS.1214

50. anteisopentadecanoyl-Diacylglycerol kinase
   1,2-Dianteisopentadecanoyl-sn-glycerol + ATP => ADP + H+ + 1,2-dianteisopentadecanoyl-sn-glycerol 3-phosphate (12-methyl-tetradecanoyl, anteiso-C15)  (cytosol)
   Genes: Latilactobacillus_curvatus_ELA204092__testmultiplegenomes.RAST.CDS.1449

51. anteisopentadecanoyl-phosphatidate cytidylyltransferase
   CTP + H+ + 1,2-dianteisopentadecanoyl-sn-glycerol 3-phosphate (12-methyl-tetradecanoyl, anteiso-C15) => CDP-1,2-dianteisopentadecanoylglycerol (12-methyl-tetradecanoyl, anteiso-C15) + Diphosphate  (cytosol)
   Genes: Latilactobacillus_curvatus_ELA204092__testmultiplegenomes.RAST.CDS.1214

52. isoheptadecanoyl-Diacylglycerol kinase
   1,2-Diisoheptadecanoyl-sn-glycerol + ATP => ADP + H+ + 1,2-diisoheptadecanoyl-sn-glycerol 3-phosphate (15-methyl-hexadecanoyl, iso-C17)  (cytosol)
   Genes: Latilactobacillus_curvatus_ELA204092__testmultiplegenomes.RAST.CDS.1449

53. isoheptadecanoyl-phosphatidate cytidylyltransferase
   CTP + H+ + 1,2-diisoheptadecanoyl-sn-glycerol 3-phosphate (15-methyl-hexadecanoyl, iso-C17) => CDP-1,2-diisoheptadecanoylglycerol (15-methyl-hexadecanoyl, iso-C17) + Diphosphate  (cytosol)
   Genes: Latilactobacillus_curvatus_ELA204092__testmultiplegenomes.RAST.CDS.1214

54. isohexadecanoyl-Diacylglycerol kinase
   1,2-Diisohexadecanoyl-sn-glycerol + ATP => ADP + H+ + 1,2-diisohexadecanoyl-sn-glycerol 3-phosphate (14-methyl-pentadecanoyl, iso-C16)  (cytosol)
   Genes: Latilactobacillus_curvatus_ELA204092__testmultiplegenomes.RAST.CDS.1449

55. isohexadecanoyl-phosphatidate cytidylyltransferase
   CTP + H+ + 1,2-diisohexadecanoyl-sn-glycerol 3-phosphate (14-methyl-pentadecanoyl, iso-C16) => CDP-1,2-diisohexadecanoylglycerol (14-methyl-pentadecanoyl, iso-C16) + Diphosphate  (cytosol)
   Genes: Latilactobacillus_curvatus_ELA204092__testmultiplegenomes.RAST.CDS.1214

56. isopentadecanoyl-Diacylglycerol kinase
   1,2-Diisopentadecanoyl-sn-glycerol + ATP => ADP + H+ + 1,2-diisopentadecanoyl-sn-glycerol 3-phosphate (13-methyl-tetradecanoyl, iso-C15)  (cytosol)
   Genes: Latilactobacillus_curvatus_ELA204092__testmultiplegenomes.RAST.CDS.1449

57. isopentadecanoyl-phosphatidate cytidylyltransferase
   CTP + H+ + 1,2-diisopentadecanoyl-sn-glycerol 3-phosphate (13-methyl-tetradecanoyl, iso-C15) => CDP-1,2-diisopentadecanoylglycerol (13-methyl-tetradecanoyl, iso-C15) + Diphosphate  (cytosol)
   Genes: Latilactobacillus_curvatus_ELA204092__testmultiplegenomes.RAST.CDS.1214

58. isotetradecanoyl-Diacylglycerol kinase
   1,2-Diisotetradecanoyl-sn-glycerol + ATP => ADP + H+ + 1,2-diisotetradecanoyl-sn-glycerol 3-phosphate (12-methyl-tridecanoyl, iso-C14)  (cytosol)
   Genes: Latilactobacillus_curvatus_ELA204092__testmultiplegenomes.RAST.CDS.1449

59. isotetradecanoyl-phosphatidate cytidylyltransferase
   CTP + H+ + 1,2-diisotetradecanoyl-sn-glycerol 3-phosphate (12-methyl-tridecanoyl, iso-C14) => CDP-1,2-diisotetradecanoylglycerol (12-methyl-tridecanoyl, iso-C14) + Diphosphate  (cytosol)
   Genes: Latilactobacillus_curvatus_ELA204092__testmultiplegenomes.RAST.CDS.1214

60. Lysophospholipase L1 (2-acylglycerophosphotidate, n-C14:0)
   1-tetradecanoyl-sn-glycerol 3-phosphate + H2O => Glycerol 3-phosphate + H+ + tetradecanoate (n-C14:0)  (cytosol)
   Genes: Latilactobacillus_curvatus_ELA204092__testmultiplegenomes.RAST.CDS.116

61. Lysophospholipase L1 (2-acylglycerophosphotidate, n-C16:1)
   1-hexadec-9-enoyl-sn-glycerol 3-phosphate + H2O => Glycerol 3-phosphate + H+ + Hexadecenoate (n-C16:1)  (cytosol)
   Genes: Latilactobacillus_curvatus_ELA204092__testmultiplegenomes.RAST.CDS.116

62. Lysophospholipase L1 (2-acylglycerophosphotidate, n-C18:0)
   1-octadecanoyl-sn-glycerol 3-phosphate + H2O => Glycerol 3-phosphate + H+ + octadecanoate (n-C18:0)  (cytosol)
   Genes: Latilactobacillus_curvatus_ELA204092__testmultiplegenomes.RAST.CDS.116

63. Lysophospholipase L1 (2-acylglycerophosphotidate, n-C18:1)
   1-octadec-11-enoyl-sn-glycerol 3-phosphate + H2O => Glycerol 3-phosphate + H+ + octadecenoate (n-C18:1)  (cytosol)
   Genes: Latilactobacillus_curvatus_ELA204092__testmultiplegenomes.RAST.CDS.116

64. Lysophospholipase L1 (2-acylglycerophosphoethanolamine, n-C12:0)
   1-Acyl-sn-glycero-3-phosphoethanolamine (n-C12:0) + H2O => laurate + sn-Glycero-3-phosphoethanolamine + H+  (cytosol)
   Genes: Latilactobacillus_curvatus_ELA204092__testmultiplegenomes.RAST.CDS.116

65. Glycerophosphodiester phosphodiesterase (Glycerophosphoethanolamine), EC 3.1.4.2, 3.1.4.46
   sn-Glycero-3-phosphoethanolamine + H2O => Ethanolamine + Glycerol 3-phosphate + H+  (cytosol)
   Genes: Latilactobacillus_curvatus_ELA204092__testmultiplegenomes.RAST.CDS.666 or Latilactobacillus_curvatus_ELA204092__testmultiplegenomes.RAST.CDS.1122 or Latilactobacillus_curvatus_ELA204092__testmultiplegenomes.RAST.CDS.1602 or Latilactobacillus_curvatus_ELA204092__testmultiplegenomes.RAST.CDS.316

66. Lysophospholipase L1 (2-acylglycerophosphoethanolamine, n-C14:0)
   1-Acyl-sn-glycero-3-phosphoethanolamine (n-C14:0) + H2O => sn-Glycero-3-phosphoethanolamine + H+ + tetradecanoate (n-C14:0)  (cytosol)
   Genes: Latilactobacillus_curvatus_ELA204092__testmultiplegenomes.RAST.CDS.116

67. Lysophospholipase L1 (2-acylglycerophosphoethanolamine, n-C14:1)
   1-Acyl-sn-glycero-3-phosphoethanolamine (n-C14:1) + H2O => sn-Glycero-3-phosphoethanolamine + H+ + tetradecenoate (n-C14:1)  (cytosol)
   Genes: Latilactobacillus_curvatus_ELA204092__testmultiplegenomes.RAST.CDS.116

68. Lysophospholipase L1 (2-acylglycerophosphoethanolamine, n-C16:0)
   1-Acyl-sn-glycero-3-phosphoethanolamine (n-C16:0) + H2O => sn-Glycero-3-phosphoethanolamine + H+ + Hexadecanoate (n-C16:0)  (cytosol)
   Genes: Latilactobacillus_curvatus_ELA204092__testmultiplegenomes.RAST.CDS.116

69. Lysophospholipase L1 (2-acylglycerophosphoethanolamine, n-C16:1)
   1-Acyl-sn-glycero-3-phosphoethanolamine (n-C16:1) + H2O => sn-Glycero-3-phosphoethanolamine + H+ + Hexadecenoate (n-C16:1)  (cytosol)
   Genes: Latilactobacillus_curvatus_ELA204092__testmultiplegenomes.RAST.CDS.116

70. Lysophospholipase L1 (2-acylglycerophosphoglycerol, n-C12:0)
   1-Acyl-sn-glycero-3-phosphoglycerol (n-C12:0) + H2O => laurate + Glycerophosphoglycerol + H+  (cytosol)
   Genes: Latilactobacillus_curvatus_ELA204092__testmultiplegenomes.RAST.CDS.116

71. Glycerophosphodiester phosphodiesterase (Glycerophosphoglycerol), EC 3.1.4.46
   Glycerophosphoglycerol + H2O => Glycerol 3-phosphate + Glycerol + H+  (cytosol)
   Genes: Latilactobacillus_curvatus_ELA204092__testmultiplegenomes.RAST.CDS.316 or Latilactobacillus_curvatus_ELA204092__testmultiplegenomes.RAST.CDS.666 or Latilactobacillus_curvatus_ELA204092__testmultiplegenomes.RAST.CDS.1122 or Latilactobacillus_curvatus_ELA204092__testmultiplegenomes.RAST.CDS.1602

72. Lysophospholipase L1 (2-acylglycerophosphoglycerol, n-C14:0)
   1-Acyl-sn-glycero-3-phosphoglycerol (n-C14:0) + H2O => Glycerophosphoglycerol + H+ + tetradecanoate (n-C14:0)  (cytosol)
   Genes: Latilactobacillus_curvatus_ELA204092__testmultiplegenomes.RAST.CDS.116

73. Lysophospholipase L1 (2-acylglycerophosphoglycerol, n-C14:1)
   1-Acyl-sn-glycero-3-phosphoglycerol (n-C14:1) + H2O => Glycerophosphoglycerol + H+ + tetradecenoate (n-C14:1)  (cytosol)
   Genes: Latilactobacillus_curvatus_ELA204092__testmultiplegenomes.RAST.CDS.116

74. Lysophospholipase L1 (2-acylglycerophosphoglycerol, n-C16:0)
   1-Acyl-sn-glycero-3-phosphoglycerol (n-C16:0) + H2O => Glycerophosphoglycerol + H+ + Hexadecanoate (n-C16:0)  (cytosol)
   Genes: Latilactobacillus_curvatus_ELA204092__testmultiplegenomes.RAST.CDS.116

75. Lysophospholipase L1 (2-acylglycerophosphoglycerol, n-C16:1)
   1-Acyl-sn-glycero-3-phosphoglycerol (n-C16:1) + H2O => Glycerophosphoglycerol + H+ + Hexadecenoate (n-C16:1)  (cytosol)
   Genes: Latilactobacillus_curvatus_ELA204092__testmultiplegenomes.RAST.CDS.116

76. Lysophospholipase L1 (2-acylglycerophosphoglycerol, n-C18:0)
   1-Acyl-sn-glycero-3-phosphoglycerol (n-C18:0) + H2O => Glycerophosphoglycerol + H+ + octadecanoate (n-C18:0)  (cytosol)
   Genes: Latilactobacillus_curvatus_ELA204092__testmultiplegenomes.RAST.CDS.116

77. Lysophospholipase L1 (2-acylglycerophosphoglycerol, n-C18:1)
   1-Acyl-sn-glycero-3-phosphoglycerol (n-C18:1) + H2O => Glycerophosphoglycerol + H+ + octadecenoate (n-C18:1)  (cytosol)
   Genes: Latilactobacillus_curvatus_ELA204092__testmultiplegenomes.RAST.CDS.116

78. Lysophospholipase L2 (2-acylglycerophosphotidate, n-C12:0), EC 3.1.1.5
   2-dodecanoyl-sn-glycerol 3-phosphate + H2O => laurate + Glycerol 3-phosphate + 2 H+  (cytosol)
   Genes: Latilactobacillus_curvatus_ELA204092__testmultiplegenomes.RAST.CDS.116

79. Lysophospholipase L2 (2-acylglycerophosphotidate, n-C14:0), EC 3.1.1.5
   2-tetradecanoyl-sn-glycerol 3-phosphate + H2O => Glycerol 3-phosphate + 2 H+ + tetradecanoate (n-C14:0)  (cytosol)
   Genes: Latilactobacillus_curvatus_ELA204092__testmultiplegenomes.RAST.CDS.116

80. Lysophospholipase L2 (2-acylglycerophosphotidate, n-C14:1), EC 3.1.1.5
   2-tetradec-7-enoyl-sn-glycerol 3-phosphate + H2O => Glycerol 3-phosphate + 2 H+ + tetradecenoate (n-C14:1)  (cytosol)
   Genes: Latilactobacillus_curvatus_ELA204092__testmultiplegenomes.RAST.CDS.116

81. Lysophospholipase L2 (2-acylglycerophosphotidate, n-C16:0), EC 3.1.1.5
   2-hexadecanoyl-sn-glycerol 3-phosphate + H2O => Glycerol 3-phosphate + 2 H+ + Hexadecanoate (n-C16:0)  (cytosol)
   Genes: Latilactobacillus_curvatus_ELA204092__testmultiplegenomes.RAST.CDS.116

82. Lysophospholipase L2 (2-acylglycerophosphotidate, n-C16:1)
   2-hexadec-9-enoyl-sn-glycerol 3-phosphate + H2O => Glycerol 3-phosphate + 2 H+ + Hexadecenoate (n-C16:1)  (cytosol)
   Genes: Latilactobacillus_curvatus_ELA204092__testmultiplegenomes.RAST.CDS.116

83. Lysophospholipase L2 (2-acylglycerophosphotidate, n-C18:0), EC 3.1.1.5
   2-octadecanoyl-sn-glycerol 3-phosphate + H2O => Glycerol 3-phosphate + 2 H+ + octadecanoate (n-C18:0)  (cytosol)
   Genes: Latilactobacillus_curvatus_ELA204092__testmultiplegenomes.RAST.CDS.116

84. Lysophospholipase L2 (2-acylglycerophosphotidate, n-C18:1)
   2-octadec-11-enoyl-sn-glycerol 3-phosphate + H2O => Glycerol 3-phosphate + 2 H+ + octadecenoate (n-C18:1)  (cytosol)
   Genes: Latilactobacillus_curvatus_ELA204092__testmultiplegenomes.RAST.CDS.116

85. Lysophospholipase L2 (2-acylglycerophosphoethanolamine, n-C12:0)
   2-Acyl-sn-glycero-3-phosphoethanolamine (n-C12:0) + H2O => laurate + sn-Glycero-3-phosphoethanolamine + H+  (cytosol)
   Genes: Latilactobacillus_curvatus_ELA204092__testmultiplegenomes.RAST.CDS.116

86. Lysophospholipase L2 (2-acylglycerophosphoethanolamine, n-C14:0)
   2-Acyl-sn-glycero-3-phosphoethanolamine (n-C14:0) + H2O => sn-Glycero-3-phosphoethanolamine + H+ + tetradecanoate (n-C14:0)  (cytosol)
   Genes: Latilactobacillus_curvatus_ELA204092__testmultiplegenomes.RAST.CDS.116

87. Lysophospholipase L2 (2-acylglycerophosphoethanolamine, n-C14:1)
   2-Acyl-sn-glycero-3-phosphoethanolamine (n-C14:1) + H2O => sn-Glycero-3-phosphoethanolamine + H+ + tetradecenoate (n-C14:1)  (cytosol)
   Genes: Latilactobacillus_curvatus_ELA204092__testmultiplegenomes.RAST.CDS.116

88. Lysophospholipase L2 (2-acylglycerophosphoethanolamine, n-C16:0), EC 3.1.1.5
   2-Acyl-sn-glycero-3-phosphoethanolamine (n-C16:0) + H2O => sn-Glycero-3-phosphoethanolamine + H+ + Hexadecanoate (n-C16:0)  (cytosol)
   Genes: Latilactobacillus_curvatus_ELA204092__testmultiplegenomes.RAST.CDS.116

89. Lysophospholipase L2 (2-acylglycerophosphoethanolamine, n-C16:1)
   2-Acyl-sn-glycero-3-phosphoethanolamine (n-C16:1) + H2O => sn-Glycero-3-phosphoethanolamine + H+ + Hexadecenoate (n-C16:1)  (cytosol)
   Genes: Latilactobacillus_curvatus_ELA204092__testmultiplegenomes.RAST.CDS.116

90. Lysophospholipase L2 (2-acylglycerophosphoethanolamine, n-C18:0), EC 3.1.1.5
   2-Acyl-sn-glycero-3-phosphoethanolamine (n-C18:0) + H2O => sn-Glycero-3-phosphoethanolamine + H+ + octadecanoate (n-C18:0)  (cytosol)
   Genes: Latilactobacillus_curvatus_ELA204092__testmultiplegenomes.RAST.CDS.116

91. Lysophospholipase L2 (2-acylglycerophosphoethanolamine, n-C18:1)
   2-Acyl-sn-glycero-3-phosphoethanolamine (n-C18:1) + H2O => sn-Glycero-3-phosphoethanolamine + H+ + octadecenoate (n-C18:1)  (cytosol)
   Genes: Latilactobacillus_curvatus_ELA204092__testmultiplegenomes.RAST.CDS.116

92. Lysophospholipase L2 (2-acylglycerophosphoglycerol, n-C12:0)
   2-Acyl-sn-glycero-3-phosphoglycerol (n-C12:0) + H2O => laurate + Glycerophosphoglycerol + H+  (cytosol)
   Genes: Latilactobacillus_curvatus_ELA204092__testmultiplegenomes.RAST.CDS.116

93. Lysophospholipase L2 (2-acylglycerophosphoglycerol, n-C14:0)
   2-Acyl-sn-glycero-3-phosphoglycerol (n-C14:0) + H2O => Glycerophosphoglycerol + H+ + tetradecanoate (n-C14:0)  (cytosol)
   Genes: Latilactobacillus_curvatus_ELA204092__testmultiplegenomes.RAST.CDS.116

94. Lysophospholipase L2 (2-acylglycerophosphoglycerol, n-C14:1)
   2-Acyl-sn-glycero-3-phosphoglycerol (n-C14:1) + H2O => Glycerophosphoglycerol + H+ + tetradecenoate (n-C14:1)  (cytosol)
   Genes: Latilactobacillus_curvatus_ELA204092__testmultiplegenomes.RAST.CDS.116

95. Lysophospholipase L2 (2-acylglycerophosphoglycerol, n-C16:0)
   2-Acyl-sn-glycero-3-phosphoglycerol (n-C16:0) + H2O => Glycerophosphoglycerol + H+ + Hexadecanoate (n-C16:0)  (cytosol)
   Genes: Latilactobacillus_curvatus_ELA204092__testmultiplegenomes.RAST.CDS.116

96. Lysophospholipase L2 (2-acylglycerophosphoglycerol, n-C16:1)
   2-Acyl-sn-glycero-3-phosphoglycerol (n-C16:1) + H2O => Glycerophosphoglycerol + H+ + Hexadecenoate (n-C16:1)  (cytosol)
   Genes: Latilactobacillus_curvatus_ELA204092__testmultiplegenomes.RAST.CDS.116

97. Lysophospholipase L2 (2-acylglycerophosphoglycerol, n-C18:0)
   2-Acyl-sn-glycero-3-phosphoglycerol (n-C18:0) + H2O => Glycerophosphoglycerol + H+ + octadecanoate (n-C18:0)  (cytosol)
   Genes: Latilactobacillus_curvatus_ELA204092__testmultiplegenomes.RAST.CDS.116

98. Lysophospholipase L2 (2-acylglycerophosphoglycerol, n-C18:1)
   2-Acyl-sn-glycero-3-phosphoglycerol (n-C18:1) + H2O => Glycerophosphoglycerol + H+ + octadecenoate (n-C18:1)  (cytosol)
   Genes: Latilactobacillus_curvatus_ELA204092__testmultiplegenomes.RAST.CDS.116

Subsystem: Glycerophospholipid metabolism